Squalene and cholesterol synthesis in Lactobacillus reuteri CF48-3A
Subsystem of AGORA 1.03 Lactobacillus reuteri CF48-3A, a genome-scale metabolic model of Lactobacillus reuteri CF48-3A. It holds 5 reactions and 5 genes.

1. Hydroxymethylglutaryl CoA synthase (HMGCOAS), EC 2.3.3.10
   CoA + H+ + Hydroxymethylglutaryl-CoA ⇌ Acetoacetyl-CoA + Acetyl-CoA + H2O  (cytosol)
   Genes: 525341.3.peg.983

2. Mevalonate Kinase (ATP) Cytosol (MEVK1c)
   ATP + (R)-mevalonate → (R)-5-phosphonatomevalonate(3-) + ADP + H+  (cytosol)
   Genes: 525341.3.peg.1325

3. Phosphomevalonate Kinase, Cytosol (PMEVKc)
   (R)-5-phosphonatomevalonate(3-) + ATP → (R)-5-Diphosphomevalonate + ADP  (cytosol)
   Genes: 525341.3.peg.1327

4. Diphosphomevalonate Decarboxylase, Cytosol (DPMVDc)
   (R)-5-Diphosphomevalonate + ATP → ADP + CO2 + Isopentenyl diphosphate + phosphate  (cytosol)
   Genes: 525341.3.peg.1326

5. Isopentenyl-Diphosphate D-Isomerase (IPDDI), EC 5.3.3.2
   Isopentenyl diphosphate ⇌ Dimethylallyl diphosphate  (cytosol)
   Genes: 525341.3.peg.1328

Genes: 525341.3.peg.1326, 525341.3.peg.983, 525341.3.peg.1328, 525341.3.peg.1325, 525341.3.peg.1327